Phenylalanine metabolism - Pseudomonas sp. VLB120
KEGG pathway psv00360
Organism: Pseudomonas sp. VLB120 (Prokaryotes > Bacteria > other Gammaproteobacteria > Pseudomonas)
The steps and any description are KEGG's general ones. This genome's genes are matched to them by orthology.
Only part of this genome's gene assignments is listed here.
Class: Metabolism > Amino acid metabolism

Phenylacetate degradation, phenylaxetate => acetyl-CoA/succinyl-CoA (module M00878, partly present)
1. Phenylacetic acid => Phenylacetyl-CoA. ATP + Phenylacetic acid + CoA <=> AMP + Diphosphate + Phenylacetyl-CoA (R02539, EC 6.2.1.30). Catalysed by phenylacetate-CoA ligase: PVLB_12570, PVLB_26497, PVLB_26542.
2. Phenylacetyl-CoA => 2-(1,2-Epoxy-1,2-dihydrophenyl)acetyl-CoA. Phenylacetyl-CoA + Oxygen + NADPH + H+ <=> 2-(1,2-Epoxy-1,2-dihydrophenyl)acetyl-CoA + H2O + NADP+ (R09838, EC 1.14.13.149). Catalysed by ring-1,2-phenylacetyl-CoA epoxidase subunit PaaA: paaA (PVLB_12565), paaA (PVLB_26487); ring-1,2-phenylacetyl-CoA epoxidase subunit PaaB: paaB (PVLB_12560), paaB (PVLB_26482); ring-1,2-phenylacetyl-CoA epoxidase subunit PaaC: PVLB_12555, PVLB_26477; ring-1,2-phenylacetyl-CoA epoxidase subunit PaaD: PVLB_12550.
3. 2-(1,2-Epoxy-1,2-dihydrophenyl)acetyl-CoA <=> 2-Oxepin-2(3H)-ylideneacetyl-CoA (R09837, EC 5.3.3.18). Catalysed by 2-(1,2-epoxy-1,2-dihydrophenyl)acetyl-CoA isomerase: PVLB_12590, PVLB_26522.
4. 2-Oxepin-2(3H)-ylideneacetyl-CoA => 3-Oxo-5,6-dehydrosuberyl-CoA semialdehyde. 2-Oxepin-2(3H)-ylideneacetyl-CoA + H2O <=> 3-Oxo-5,6-dehydrosuberyl-CoA semialdehyde (R09836, EC 3.3.2.12). Catalysed by oxepin-CoA hydrolase / 3-oxo-5,6-dehydrosuberyl-CoA semialdehyde dehydrogenase: PVLB_12525, PVLB_26452.
5. 3-Oxo-5,6-dehydrosuberyl-CoA semialdehyde => 3-Oxo-5,6-dehydrosuberyl-CoA. 3-Oxo-5,6-dehydrosuberyl-CoA semialdehyde + NADP+ + H2O <=> 3-Oxo-5,6-dehydrosuberyl-CoA + NADPH + H+ (R09820, EC 1.2.1.91). Catalysed by oxepin-CoA hydrolase / 3-oxo-5,6-dehydrosuberyl-CoA semialdehyde dehydrogenase: PVLB_12525, PVLB_26452.
6. 3-Oxo-5,6-dehydrosuberyl-CoA => 5-Carboxy-2-pentenoyl-CoA. 3-Oxo-5,6-dehydrosuberyl-CoA + CoA <=> 5-Carboxy-2-pentenoyl-CoA + Acetyl-CoA (R09839, EC 2.3.1.223). Catalysed by 2-(1,2-epoxy-1,2-dihydrophenyl)acetyl-CoA isomerase: PVLB_12590, PVLB_26522.
7. 5-Carboxy-2-pentenoyl-CoA => (3S)-3-Hydroxyadipyl-CoA. 5-Carboxy-2-pentenoyl-CoA + H2O <=> (3S)-3-Hydroxyadipyl-CoA (R06942, EC 4.2.1.17). Catalysed by enoyl-CoA hydratase: PVLB_08685, PVLB_12595, PVLB_26517.
8. (3S)-3-Hydroxyadipyl-CoA => 3-Oxoadipyl-CoA. (3S)-3-Hydroxyadipyl-CoA + NAD+ <=> 3-Oxoadipyl-CoA + NADH + H+ (R06941, EC 1.1.1.157). Catalysed by 3-hydroxybutyryl-CoA dehydrogenase: PVLB_12585, PVLB_15190, PVLB_26527.
9. 3-Oxoadipyl-CoA => Succinyl-CoA. Reaction R00829.

Trans-cinnamate degradation, trans-cinnamate => acetyl-CoA (module M00545, partly present)
1. trans-Cinnamate => cis-3-(3-Carboxyethenyl)-3,5-cyclohexadiene-1,2-diol. Reaction R06783.
2. cis-3-(3-Carboxyethenyl)-3,5-cyclohexadiene-1,2-diol => trans-2,3-Dihydroxycinnamate. Reaction R06785.
3. From the substrate of step 1: trans-Cinnamate => trans-3-Hydroxycinnamate. Reaction R06781.
4. trans-3-Hydroxycinnamate => trans-2,3-Dihydroxycinnamate. Reaction R06787.
5. trans-2,3-Dihydroxycinnamate => 2-Hydroxy-6-ketononatrienedioate. trans-2,3-Dihydroxycinnamate + Oxygen <=> 2-Hydroxy-6-ketononatrienedioate (R06788, EC 1.13.11.16). Catalysed by 2,3-dihydroxyphenylpropionate 1,2-dioxygenase: PVLB_26047.
6. 2-Hydroxy-6-ketononatrienedioate => 2-Hydroxy-2,4-pentadienoate. 2-Hydroxy-6-ketononatrienedioate + H2O <=> 2-Hydroxy-2,4-pentadienoate + Fumarate (R06789, EC 3.7.1.14). Catalysed by 2-hydroxy-6-oxonona-2,4-dienedioate hydrolase: PVLB_26052.
7. 2-Hydroxy-2,4-pentadienoate => 4-Hydroxy-2-oxopentanoate. 2-Hydroxy-2,4-pentadienoate + H2O <=> 4-Hydroxy-2-oxopentanoate (R02601, EC 4.2.1.80). Catalysed by 2-keto-4-pentenoate hydratase: mhpD (PVLB_26057).
8. 4-Hydroxy-2-oxopentanoate => Acetaldehyde. Acetaldehyde + Pyruvate <=> 4-Hydroxy-2-oxopentanoate (R00750, EC 4.1.3.39). Catalysed by 4-hydroxy 2-oxovalerate aldolase: PVLB_26067.
9. Acetaldehyde <=> Acetyl-CoA. Acetaldehyde + CoA + NAD+ <=> Acetyl-CoA + NADH + H+ (R00228, EC 1.2.1.10). Catalysed by acetaldehyde dehydrogenase: PVLB_26062.

Further reactions
* 3-(2,3-Dihydroxyphenyl)propanoate => 2-Hydroxy-6-oxonona-2,4-diene-1,9-dioate. 3-(2,3-Dihydroxyphenyl)propanoate + Oxygen <=> 2-Hydroxy-6-oxonona-2,4-diene-1,9-dioate (R04376, EC 1.13.11.16). Catalysed by 2,3-dihydroxyphenylpropionate 1,2-dioxygenase: PVLB_26047.
* 2-Hydroxy-6-oxonona-2,4-diene-1,9-dioate => Succinate + 2-Hydroxy-2,4-pentadienoate. 2-Hydroxy-2,4-pentadienoate + Succinate <=> 2-Hydroxy-6-oxonona-2,4-diene-1,9-dioate + H2O (R02603, EC 3.7.1.14). Catalysed by 2-hydroxy-6-oxonona-2,4-dienedioate hydrolase: PVLB_26052.
* Phenylacetyl-CoA => Phenylacetic acid. Phenylacetyl-CoA + H2O <=> Phenylacetic acid + CoA (R09840, EC 3.1.2.-). Catalysed by acyl-CoA thioesterase: PVLB_26532.
* Phenylpyruvate <=> L-Phenylalanine. L-Phenylalanine + 2-Oxoglutarate <=> Phenylpyruvate + L-Glutamate (R00694, EC 2.6.1.57, 2.6.1.9). Catalysed by histidinol-phosphate aminotransferase: PVLB_20285; aromatic-amino-acid transaminase: PVLB_07250, PVLB_11440.
* D-Phenylalanine => Phenylpyruvate. D-Phenylalanine + H2O + Quinone <=> Phenylpyruvate + Ammonia + Hydroquinone (R01374, EC 1.4.5.1). Catalysed by D-amino-acid dehydrogenase: PVLB_16895, PVLB_24955.
* Phenylpyruvate => 2-Hydroxyphenylacetate. Phenylpyruvate + Oxygen <=> 2-Hydroxyphenylacetate + CO2 (R01372, EC 1.13.11.27). Catalysed by 4-hydroxyphenylpyruvate dioxygenase: PVLB_11760.
* Phenylacetaldehyde <=> Phenylacetic acid. Phenylacetaldehyde + NAD+ + H2O <=> Phenylacetic acid + NADH + H+ (R02536, EC 1.2.1.39). Catalysed by phenylacetaldehyde dehydrogenase: PVLB_12825.
* 2-Phenylacetamide => Phenylacetic acid. 2-Phenylacetamide + H2O <=> Phenylacetic acid + Ammonia (R02540, EC 3.5.1.4). Catalysed by amidase: PVLB_10215, PVLB_11880.
* L-Phenylalanine => 2-Phenylacetamide. L-Phenylalanine + Oxygen <=> 2-Phenylacetamide + CO2 (R00698, EC 1.11.1.21). Catalysed by catalase-peroxidase: PVLB_10990.
* L-Phenylalanine => Phenethylamine. L-Phenylalanine <=> Phenethylamine + CO2 (R00699, EC 4.1.1.28). Catalysed by aromatic-L-amino-acid/L-tryptophan decarboxylase: PVLB_10925.
* Phenethylamine <=> Phenylacetaldehyde. Phenethylamine + Oxygen + H2O <=> Phenylacetaldehyde + Ammonia + Hydrogen peroxide (R02613, EC 1.4.3.4). Catalysed by monoamine oxidase: PVLB_02265.
* L-Phenylalanine => L-Tyrosine. Tetrahydrobiopterin + L-Phenylalanine + Oxygen <=> Dihydrobiopterin + L-Tyrosine + H2O (R01795, EC 1.14.16.1). Catalysed by phenylalanine-4-hydroxylase: phhA (PVLB_17595).
